One subsystem of EMBL GEMs Bacteroides fluxus YIT 12057, a genome-scale metabolic model of Bacteroides fluxus YIT 12057: 4 reactions and 4 genes.
The model file names no subsystems; reactions are grouped by the subsystem or pathway that their identifiers have in BiGG, VMH, KEGG or MetaCyc, so a group may be only a fragment of its pathway.

- L-Malate + NADP+ -> CO2 + NADPH + Pyruvate in the cytosol. Malic enzyme (NADP) (EC 1.1.1.40), encoded by HMPREF9446_RS05690 [WP_009124498_1].
- H2O + Diphosphate -> H+ + 2 Phosphate in the cytosol. Inorganic diphosphatase (EC 3.6.1.1), encoded by surE [WP_009124747_1] or mazG [WP_009124943_1].
- H2O + Inorganic triphosphate -> H+ + Phosphate + Diphosphate in the cytosol. Inorganic triphosphatase (EC 3.6.1.25), encoded by surE [WP_009124747_1].
- ATP + Oxaloacetate -> ADP + CO2 + Phosphoenolpyruvate in the cytosol. Phosphoenolpyruvate carboxykinase (EC 4.1.1.49), encoded by pckA [WP_009126169_1].

Genes: HMPREF9446_RS05690, surE, mazG, pckA

Subsystem: Anaplerotic Reactions